One carbon pool by folate in Gardnerella vaginalis
Subsystem of 2702.167 (emmamglass/bacterialvaginosis_interactions), a genome-scale metabolic model of Gardnerella vaginalis. It holds 14 reactions and 9 genes.
The model file names no subsystems; reactions are grouped by the subsystem or pathway that their identifiers have in BiGG, VMH, KEGG or MetaCyc, so a group may be only a fragment of its pathway.
Identifiers like lpil:LIP_0154 are KEGG genes, often of other species, which seem to stand in for this genome's matching genes.

1. 5-Formyltetrahydrofolate Cyclo-Ligase, EC 6.3.3.2
   5-Formyltetrahydrofolate + ATP => 5-10-Methenyltetrahydrofolate + ADP + Phosphate  (cytosol)
   Genes: lpil:LIP_0154

2. Methenyltetrahydrofolate Cyclohydrolase, EC 3.5.4.9
   H+ + 10-Formyltetrahydrofolate <=> H2O + 5-10-Methenyltetrahydrofolate  (cytosol)
   Genes: gvg:HMPREF0421_20985

3. Methylenetetrahydrofolate Dehydrogenase (Nadp+), EC 1.5.1.5
   NADPH + 5-10-Methenyltetrahydrofolate <=> NADP + 5-10-Methylenetetrahydrofolate  (cytosol)
   Genes: gvg:HMPREF0421_20985

4. 5-Methyltetrahydrofolate:Nad+ Oxidoreductase, EC 1.5.1.20
   5-10-Methylenetetrahydrofolate + NADH + H+ <=> NAD + 5-Methyltetrahydrofolate  (cytosol)
   Genes: gvh:HMPREF9231_0818

5. 5,10-methylenetetrahydrofolate reductase (FADH)-(NADP), EC 1.5.1.20
   NADPH + H+ + 5-10-Methylenetetrahydrofolate <=> NADP + 5-Methyltetrahydrofolate  (cytosol)
   Genes: gvh:HMPREF9231_0818

6. N2-Formyl-N1-(5-phospho-D-ribosyl)glycinamide formyltransferase, EC 2.1.2.2
   2 H+ + Tetrahydrofolate + N-Formyl-GAR <=> H2O + 5-10-Methenyltetrahydrofolate + GAR  (cytosol)
   Genes: gvg:HMPREF0421_20872

7. 10-Formyltetrahydrofolate:L-methionyl-tRNA N-formyltransferase, EC 2.1.2.9
   L-Methionyl-tRNA + 10-Formyltetrahydrofolate <=> N-Formylmethionyl-tRNA + H+ + Tetrahydrofolate  (cytosol)
   Genes: tmr:Tmar_0918 or eat:EAT1b_2867 or gvg:HMPREF0421_20794

8. Formate--Tetrahydrofolate Ligase, EC 6.3.4.3
   ATP + Formate + Tetrahydrofolate <=> ADP + Phosphate + 10-Formyltetrahydrofolate  (cytosol)
   Genes: gvg:HMPREF0421_20275

9. 5,6,7,8-Tetrahydrofolate:Nadp+ Oxidoreductase, EC 1.5.1.3
   Folate + 2 NADPH + 2 H+ <=> 2 NADP + Tetrahydrofolate  (cytosol)
   Genes: gvg:HMPREF0421_20548

10. 5,6,7,8-tetrahydrofolate:NADP+ oxidoreductase, EC 1.5.1.3
   NADP + Tetrahydrofolate <=> NADPH + H+ + Dihydrofolate  (cytosol)
   Genes: gvg:HMPREF0421_20548

11. Dihydrofolate:NAD+ oxidoreductase, EC 1.5.1.3
   NAD + Dihydrofolate <=> NADH + H+ + Folate  (cytosol)
   Genes: gvg:HMPREF0421_20548

12. 5,6,7,8-Tetrahydrofolate:NAD+ oxidoreductase, EC 1.5.1.3
   2 NAD + Tetrahydrofolate <=> 2 NADH + 2 H+ + Folate  (cytosol)
   Genes: gvg:HMPREF0421_20548

13. Dihydrofolate:NADP+ oxidoreductase, EC 1.5.1.3
   NADP + Dihydrofolate <=> NADPH + H+ + Folate  (cytosol)
   Genes: gvg:HMPREF0421_20548

14. 5,6,7,8-Tetrahydrofolate:NAD+ oxidoreductase, EC 1.5.1.3
   NADH + H+ + Dihydrofolate <=> NAD + Tetrahydrofolate  (cytosol)
   Genes: gvg:HMPREF0421_20548